One subsystem of AGORA2 Escherichia coli DEC1C, a genome-scale metabolic model of Escherichia coli DEC1C, version 2.01: 6 reactions and 8 genes.

1. Carnityl-CoA dehydratse, EC 4.2.1.149
   L-Carnitinyl-CoA <-> crotonobetainyl-CoA + Water  (cytosol)
   Genes: WP_001339527.1 or BC57_RS23330

2. 2,3-dihydroxybenzoate adenylate synthase, EC 2.7.7.58
   2,3-Dihydroxybenzoate + ATP + proton -> (2,3-Dihydroxybenzoyl)adenylate + Diphosphate  (cytosol)
   Genes: BC57_RS20960

3. Protein arginine iminohydrolase
   L-Arginyl-Protein + Water + proton <-> Ammonium + Protein L-citrulline  (cytosol)
   Genes: BC57_RS21225

4. NADPH protein-disulfide oxidoreductase
   Nicotinamide adenine dinucleotide phosphate + Protein dithiol <-> proton + Nicotinamide adenine dinucleotide phosphate - reduced + Protein disulfide  (cytosol)
   Genes: BC57_RS01105

5. triphosphoribosyl-dephospho-CoA synthase
   ATP + Dephospho-CoA + proton <-> Adenine + 2-(5-triphosphoribosyl)-3-dephospho-CoA  (cytosol)
   Genes: BC57_RS10265 or WP_001295473.1

6. Peptide-methionine thioredoxin-disulfide S-oxidoreductase
   Water + Peptide-L-methionine + Oxidized thioredoxin <-> Peptide-L-methionine (R)-S-oxide + Reduced thioredoxin  (cytosol)
   Genes: BC57_RS14210

Genes: WP_001339527.1, BC57_RS23330, BC57_RS20960, BC57_RS21225, BC57_RS01105, BC57_RS10265, WP_001295473.1, BC57_RS14210

Subsystem: Others